Stickland Reaction in an organism or community that the file does not name
Subsystem of GCF_964242455.1 (pascalaldo/bigg_models_data), a genome-scale metabolic model of an organism or community that the file does not name. It holds 3 reactions and 3 genes.
The model file names no subsystems; reactions are grouped by the subsystem or pathway that their identifiers have in BiGG, VMH, KEGG or MetaCyc, so a group may be only a fragment of its pathway.

- 2-Oxoglutarate + D-Alanine <=> D-Glutamate + Pyruvate in the cytosol. D-alanine transaminase (EC 2.6.1.21), encoded by CLOINNGCF_964242455_18155 or CLOINNGCF_964242455_18240.
- (S)-3-Methyl-2-oxopentanoate + CoA + 4 H+ + NAD+ => CO2 + 2-methylbutanoyl-CoA + NADH in the cytosol. OIVD2E, no gene assigned.
- Glycine betaine + Phosphate + Reduced thioredoxin + H+ => Acetyl phosphate + H2O + Trimethylamine + Oxidized thioredoxin in the cytosol. SR5, encoded by CLOINNGCF_964242455_02875.